# Cardiolipin Biosynthesis CL(20:3(11Z,14Z,17Z)/18:2(9Z,12Z)/20:2(11Z,14Z)/18:0) (SMP0324729)

Organism: Mus musculus
Category: Metabolite Pathway / Metabolic

## Description
Cardiolipin (CL) is an important component of the inner mitochondrial membrane where it constitutes about 20% of the total lipid composition. It is essential for the optimal function of numerous enzymes that are involved in mitochondrial energy metabolism (Wikipedia). Cardiolipin biosynthesis occurs mainly in the mitochondria, but there also exists an alternative synthesis route for CDP-diacylglycerol that takes place in the endoplasmic reticulum. This second route may supplement this pathway. All membrane-localized enzymes are coloured dark green in the image. First, dihydroxyacetone phosphate (or glycerone phosphate) from glycolysis is used by the cytosolic enzyme glycerol-3-phosphate dehydrogenase [NAD(+)] to synthesize sn-glycerol 3-phosphate. Second, the mitochondrial outer membrane enzyme glycerol-3-phosphate acyltransferase esterifies an acyl-group to the sn-1 position of sn-glycerol 3-phosphate to form 1-acyl-sn-glycerol 3-phosphate (lysophosphatidic acid or LPA). Third, the enzyme 1-acyl-sn-glycerol-3-phosphate acyltransferase converts LPA into phosphatidic acid (PA or 1,2-diacyl-sn-glycerol 3-phosphate) by esterifying an acyl-group to the sn-2 position of the glycerol backbone. PA is then transferred to the inner mitochondrial membrane to continue cardiolipin synthesis. Fourth, magnesium-dependent phosphatidate cytidylyltransferase catalyzes the conversion of PA into CDP-diacylglycerol. Fifth, CDP-diacylglycerol--glycerol-3-phosphate 3-phosphatidyltransferase synthesizes phosphatidylglycerophosphate (PGP). Sixth, phosphatidylglycerophosphatase and protein-tyrosine phosphatase dephosphorylates PGP to form phosphatidylglycerol (PG). Last, cardiolipin synthase catalyzes the synthesis of cardiolipin by transferring a phosphatidyl group from a second CDP-diacylglycerol to PG. It requires a divalent metal cation cofactor.

## Reactions among these elements
1. Dihydroxyacetone phosphate + NADH => Glycerol 3-phosphate + NAD; catalysed by Glycerol-3-phosphate dehydrogenase [NAD(+)], cytoplasmic (Gpd1)

## Proteins
Glycerol-3-phosphate dehydrogenase [NAD(+)], cytoplasmic (Gpd1, P13707); Glycerol-3-phosphate dehydrogenase [NAD(+)], cytoplasmic (Gpd1, Q5DTS5); 1-Acyl-sn-glycerol-3-phosphate acyltransferase epsilon (Agpat5, Q9D1E8); 1-acyl-sn-glycerol-3-phosphate acyltransferase epsilon (Agpat5, Q8CGN6); Phosphatidate cytidylyltransferase 2 (Cds2, Q99L43); Phosphatidate cytidylyltransferase 2 (Cds2, Q6NSU1); CDP-diacylglycerol--glycerol-3-phosphate 3-phosphatidyltransferase, mitochondrial (Pgs1, Q8BHF7); CDP-diacylglycerol--glycerol-3-phosphate 3-phosphatidyltransferase, mitochondrial (Pgs1, Q8R4R7); Phosphatidylglycerophosphatase and protein-tyrosine phosphatase 1 (Ptpmt1, Q66GT5); Phosphatidylglycerophosphatase and protein-tyrosine phosphatase 1 (Ptpmt1, Q9D622); Glycerol-3-phosphate acyltransferase; Cardiolipin synthase

## Genes in the diagram
Gpam, Crls1

## Metabolites
Coenzyme A; Cytidine monophosphate; Cytidine triphosphate; Dihydroxyacetone phosphate; Eicosatrienoyl-CoA; Glycerol 3-phosphate; Hydrogen Ion; Linoleoyl-CoA; NAD; NADH; PG(16:0/16:0); Phosphate; Pyrophosphate; Water

## References
PMID 3027100, PMID 3755721, PMID 3015943, PMID 1721057, PMID 16682971, PMID 16141072